# Cardiolipin Biosynthesis CL(18:1(9Z)/20:4(5Z,8Z,11Z,14Z)/18:2(9Z,12Z)/16:1(9Z)) (SMP0293051)

Organism: Mus musculus
Category: Metabolite Pathway / Metabolic

## Reactions among these elements
1. Dihydroxyacetone phosphate + NADH => Glycerol 3-phosphate + NAD; enzyme: Glycerol-3-phosphate dehydrogenase [NAD(+)], cytoplasmic (Gpd1)
2. Oleoyl-CoA + Glycerol 3-phosphate => Coenzyme A + LysoPA(18:1(9Z)/0:0); enzyme: Glycerol-3-phosphate acyltransferase (Gpam), glycerol-3-phosphate acyltransferase
3. LysoPA(18:1(9Z)/0:0) + Arachidonyl-CoA => PA(18:1(9Z)/20:4(5Z,8Z,11Z,14Z)) + Coenzyme A; enzyme: 1-Acyl-sn-glycerol-3-phosphate acyltransferase epsilon (Agpat5)
4. Cytidine triphosphate + PA(18:1(9Z)/20:4(5Z,8Z,11Z,14Z)) => Pyrophosphate + CDP-DG(18:1(9Z)/20:4(5Z,8Z,11Z,14Z)); enzyme: Phosphatidate cytidylyltransferase 2 (Cds2)
5. CDP-DG(18:1(9Z)/20:4(5Z,8Z,11Z,14Z)) + Glycerol 3-phosphate => PGP(18:1(9Z)/20:4(5Z,8Z,11Z,14Z)) + Cytidine monophosphate; enzyme: CDP-diacylglycerol--glycerol-3-phosphate 3-phosphatidyltransferase, mitochondrial (Pgs1)

## Proteins
Glycerol-3-phosphate dehydrogenase [NAD(+)], cytoplasmic (Gpd1, P13707); Glycerol-3-phosphate dehydrogenase [NAD(+)], cytoplasmic (Gpd1, Q5DTS5); 1-Acyl-sn-glycerol-3-phosphate acyltransferase epsilon (Agpat5, Q9D1E8); 1-acyl-sn-glycerol-3-phosphate acyltransferase epsilon (Agpat5, Q8CGN6); Phosphatidate cytidylyltransferase 2 (Cds2, Q99L43); Phosphatidate cytidylyltransferase 2 (Cds2, Q6NSU1); CDP-diacylglycerol--glycerol-3-phosphate 3-phosphatidyltransferase, mitochondrial (Pgs1, Q8BHF7); CDP-diacylglycerol--glycerol-3-phosphate 3-phosphatidyltransferase, mitochondrial (Pgs1, Q8R4R7); Phosphatidylglycerophosphatase and protein-tyrosine phosphatase 1 (Ptpmt1, Q66GT5); Phosphatidylglycerophosphatase and protein-tyrosine phosphatase 1 (Ptpmt1, Q9D622); Glycerol-3-phosphate acyltransferase; Cardiolipin synthase

## Genes in the diagram
Gpam, Crls1

## Metabolites
Arachidonyl-CoA; CDP-DG(18:1(9Z)/20:4(5Z,8Z,11Z,14Z)); CDP-DG(18:2(9Z,12Z)/16:1(9Z)); Coenzyme A; Cytidine monophosphate; Cytidine triphosphate; Dihydroxyacetone phosphate; Glycerol 3-phosphate; Hydrogen Ion; LysoPA(18:1(9Z)/0:0); NAD; NADH; Oleoyl-CoA; PA(18:1(9Z)/20:4(5Z,8Z,11Z,14Z)); PG(16:0/16:0); PGP(18:1(9Z)/20:4(5Z,8Z,11Z,14Z)); Phosphate; Pyrophosphate; Water

## Summary
Cardiolipin (CL) is an important component of the inner mitochondrial membrane where it constitutes about 20% of the total lipid composition. It is essential for the optimal function of numerous enzymes that are involved in mitochondrial energy metabolism (Wikipedia). Cardiolipin biosynthesis occurs mainly in the mitochondria, but there also exists an alternative synthesis route for CDP-diacylglycerol that takes place in the endoplasmic reticulum. This second route may supplement this pathway. All membrane-localized enzymes are coloured dark green in the image. First, dihydroxyacetone phosphate (or glycerone phosphate) from glycolysis is used by the cytosolic enzyme glycerol-3-phosphate dehydrogenase [NAD(+)] to synthesize sn-glycerol 3-phosphate. Second, the mitochondrial outer membrane enzyme glycerol-3-phosphate acyltransferase esterifies an acyl-group to the sn-1 position of sn-glycerol 3-phosphate to form 1-acyl-sn-glycerol 3-phosphate (lysophosphatidic acid or LPA). Third, the enzyme 1-acyl-sn-glycerol-3-phosphate acyltransferase converts LPA into phosphatidic acid (PA or 1,2-diacyl-sn-glycerol 3-phosphate) by esterifying an acyl-group to the sn-2 position of the glycerol backbone. PA is then transferred to the inner mitochondrial membrane to continue cardiolipin synthesis. Fourth, magnesium-dependent phosphatidate cytidylyltransferase catalyzes the conversion of PA into CDP-diacylglycerol. Fifth, CDP-diacylglycerol--glycerol-3-phosphate 3-phosphatidyltransferase synthesizes phosphatidylglycerophosphate (PGP). Sixth, phosphatidylglycerophosphatase and protein-tyrosine phosphatase dephosphorylates PGP to form phosphatidylglycerol (PG). Last, cardiolipin synthase catalyzes the synthesis of cardiolipin by transferring a phosphatidyl group from a second CDP-diacylglycerol to PG. It requires a divalent metal cation cofactor.

## References
PMID 3027100, PMID 3755721, PMID 3015943, PMID 1721057, PMID 16682971, PMID 16141072